One subsystem of MAG9 (Sahak212/metabolic_models), a genome-scale metabolic model of an organism or community that the file does not name: 3 reactions and 2 genes.

reaction | equation | compartment | EC | gene rule | PMID
Ferulate:CoA ligase (AMP-forming) | ATP + CoA + Ferulate => PPi + H+ + AMP + Feruloyl-CoA | cytosol | 6.2.1.34 | contig_201_pilon_pilon_773530_772019 | -
vanillin:NAD oxidoreductase | H2O + NAD + Vanillin => 2 H+ + NADH + Vanillate | cytosol | 1.2.1.67 | contig_201_pilon_pilon_922847_921435 | -
Vanillin: NAD oxidoreductase (34dhbald) | H2O + NAD + Protocatechualdehyde <=> H+ + NADH + Protocatechuate | cytosol | 1.2.1.67 | contig_201_pilon_pilon_922847_921435 | -

Genes: contig_201_pilon_pilon_773530_772019, contig_201_pilon_pilon_922847_921435

Subsystem: trans-caffeate degradation (aerobic)